Synthesis and degradation of ketone bodies in Thermobispora bispora (strain ATCC 19993 / DSM 43833 / CBS 139.67 / JCM 10125 / NBRC 14880 / R51)
Subsystem of Path2Models BMID000000141770, a genome-scale metabolic model of Thermobispora bispora (strain ATCC 19993 / DSM 43833 / CBS 139.67 / JCM 10125 / NBRC 14880 / R51). It holds 2 reactions and 7 genes.
The model assigns no subsystems; reactions are grouped by the KEGG pathway of their KEGG reaction, so a group may be only a fragment of its pathway. Arrows are two-way because the pipeline did not curate directions.

1. Acetyl-CoA:acetyl-CoA C-acetyltransferase, EC 2.3.1.16, 2.3.1.9
   CoA + acetoacetyl-CoA(4-) <-> 2 acetyl-CoA(4-)  (intracellular)
   Genes: Tbis_0433 or Tbis_0531 or Tbis_0917 or Tbis_1802 or Tbis_3121

2. (S)-3-hydroxy-3-methylglutaryl-CoA acetoacetate-lyase (acetyl-CoA-forming), EC 4.1.3.4
   acetoacetate + acetyl-CoA(4-) <-> (3S)-3-hydroxy-3-methylglutaryl-CoA(5-)  (intracellular)
   Genes: Tbis_2152 or MetaCyc_GHSI_2185_MONOMER

Genes: Tbis_0433, Tbis_0531, Tbis_0917, Tbis_1802, Tbis_3121, Tbis_2152, MetaCyc_GHSI_2185_MONOMER